Path2Models BMID000000142758: Pentose and glucuronate interconversions
Organism: Streptococcus salivarius (strain 57.I)
2 reactions and 2 genes.
The model assigns no subsystems; reactions are grouped by the KEGG pathway of their KEGG reaction, so a group may be only a fragment of its pathway. Arrows are two-way because the pipeline did not curate directions.

- D-xylulose 5-phosphate(2-) ⇌ D-ribulose 5-phosphate(2-) in the intracellular. D-Ribulose-5-phosphate 3-epimerase (EC 5.1.3.1), encoded by Ssal_00221.
- H(+) + diphosphate(3-) + UDP-D-glucose(2-) ⇌ H(+) + UTP (3-) + alpha-D-glucose 1-phosphate(2-) in the intracellular. UTP:alpha-D-glucose-1-phosphate uridylyltransferase (EC 2.7.7.9), encoded by Ssal_00175.

Genes: Ssal_00221, Ssal_00175